# Metabolic pathways - Proteus penneri (part 8 of 8)
KEGG pathway ppee01100
Organism: Proteus penneri (Prokaryotes > Bacteria > Enterobacteria > Proteus)
Projected from a reference pathway through KEGG orthologs, so not all of it need apply to this organism.
Only part of this genome's gene assignments is listed here.

Further reactions
* Maltose 6'-phosphate <=> D-Glucose 6-phosphate. H2O + Maltose 6'-phosphate <=> D-Glucose + D-Glucose 6-phosphate (R00838, EC 3.2.1.122). Catalysed by maltose-6'-phosphate glucosidase: I6G31_12580.
* D-Ribose <=> D-Ribose 5-phosphate. ATP + D-Ribose <=> ADP + D-Ribose 5-phosphate (R01051, EC 2.7.1.15). Catalysed by ribokinase: I6G31_00805, rbsK (I6G31_06080), rbsK (I6G31_07535), rbsK (I6G31_09920), I6G31_17220.
* ADP-ribose <=> D-Ribose 5-phosphate. ADP-ribose + H2O <=> AMP + D-Ribose 5-phosphate (R01054, EC 3.6.1.13, 3.6.1.-). Catalysed by ADP-ribose diphosphatase: nudF (I6G31_12615); ADP compounds hydrolase: nudE (I6G31_10065).
* Butanal <=> Butanoyl-CoA. Butanal + CoA + NAD+ <=> Butanoyl-CoA + NADH + H+ (R01172, EC 1.2.1.10). Catalysed by acetaldehyde dehydrogenase (acetylating): I6G31_11535; acetaldehyde dehydrogenase / alcohol dehydrogenase: adhE.
* O-Acetyl-L-homoserine <=> L-Homocysteine. O-Acetyl-L-homoserine + Hydrogen sulfide <=> L-Homocysteine + Acetate (R01287, EC 2.5.1.49). Catalysed by O-acetylhomoserine (thiol)-lyase: I6G31_11500.
* Acyl-[acyl-carrier protein] <=> trans-2,3-Dehydroacyl-[acyl-carrier protein]. Acyl-[acyl-carrier protein] + NADP+ <=> trans-2,3-Dehydroacyl-[acyl-carrier protein] + NADPH + H+ (R01404, EC 1.3.1.10). Catalysed by enoyl-[acyl-carrier protein] reductase I: fabI.
* 5-Methylcytosine <=> Thymine. 5-Methylcytosine + H2O <=> Thymine + Ammonia (R01411, EC 3.5.4.1). Catalysed by cytosine/creatinine deaminase: I6G31_17590.
* D-Xylose <=> D-Xylulose (R01432, EC 5.3.1.5). Catalysed by xylose isomerase: xylA.
* Cob(I)alamin <=> Cobamide coenzyme. ATP + Cob(I)alamin <=> Triphosphate + Cobamide coenzyme (R01492, EC 2.5.1.17). Catalysed by cob(I)alamin adenosyltransferase: cobO.
* Deoxycytidine <=> dCMP. dCMP + H2O <=> Deoxycytidine + Orthophosphate (R01664, EC 3.1.3.5, 3.1.3.89). Catalysed by 5'-nucleotidase: I6G31_06240; 5'/3'-nucleotidase: surE; 5'-nucleotidase: I6G31_02450, I6G31_13680; 5'-deoxynucleotidase: yfbR; 5'-nucleotidase / UDP-sugar diphosphatase: I6G31_13520.
* Pyridoxal <=> Pyridoxamine. Pyridoxamine + H2O + Oxygen <=> Pyridoxal + Ammonia + Hydrogen peroxide (R01710, EC 1.4.3.5). Catalysed by pyridoxamine 5'-phosphate oxidase: pdxH.
* Pyridoxal <=> Pyridoxine. Pyridoxine + Oxygen <=> Pyridoxal + Hydrogen peroxide (R01711, EC 1.4.3.5). Catalysed by pyridoxamine 5'-phosphate oxidase: pdxH.
* (R)-S-Lactoylglutathione <=> (R)-Lactate. (R)-S-Lactoylglutathione + H2O <=> Glutathione + (R)-Lactate (R01736, EC 3.1.2.6). Catalysed by hydroxyacylglutathione hydrolase: I6G31_03370, gloB (I6G31_05430).
* O-Acetyl-L-homoserine <=> L-Homoserine. Acetyl-CoA + L-Homoserine <=> CoA + O-Acetyl-L-homoserine (R01776, EC 2.3.1.31). Catalysed by homoserine O-succinyltransferase/O-acetyltransferase: metA.
* Glutathionylspermidine <=> Spermidine + Glutathione. ATP + Glutathione + Spermidine <=> ADP + Orthophosphate + Glutathionylspermidine (R01917, EC 6.3.1.8). Catalysed by glutathionylspermidine amidase/synthetase: gss (I6G31_05610).
* Glutathionylspermidine <=> Spermidine + Glutathione. Glutathionylspermidine + H2O <=> Glutathione + Spermidine (R01918, EC 3.5.1.78). Catalysed by glutathionylspermidine amidase/synthetase: gss.
* O-Acetyl-L-homoserine <=> L-Homocysteine. O-Acetyl-L-homoserine + Thiosulfate + Thioredoxin + H+ <=> L-Homocysteine + Sulfite + Thioredoxin disulfide + Acetate (R02026). Catalysed by cystathionine gamma-synthase: metB; O-acetylhomoserine (thiol)-lyase: I6G31_11500.
* Imidazole-4-acetaldehyde <=> Imidazole-4-acetate. Imidazole-4-acetaldehyde + NAD+ + H2O <=> Imidazole-4-acetate + NADH + H+ (R04065, EC 1.2.1.3). Catalysed by aldehyde dehydrogenase (NAD+): I6G31_14215.
* Mannitol <=> D-Mannitol 1-phosphate. D-Mannitol 1-phosphate + H2O <=> Mannitol + Orthophosphate (R02167, EC 3.1.3.22). Catalysed by mannitol-1-/sugar-/sorbitol-6-phosphatase: I6G31_16025; mannitol-1-/sugar-/sorbitol-6-/2-deoxyglucose-6-phosphatase: hxpB (I6G31_01985).
* (S)-Lactaldehyde <=> Methylglyoxal. (S)-Lactaldehyde + NAD+ <=> Methylglyoxal + NADH + H+ (R10715, EC 1.1.1.6). Catalysed by glycerol dehydrogenase: I6G31_07090, I6G31_11290.
* Arachidonate <=> Phosphatidylcholine. Phosphatidylcholine + H2O <=> 1-Acyl-sn-glycero-3-phosphocholine + Arachidonate (R01317, EC 3.1.1.4). Catalysed by phospholipase A1/A2: pldA.
* Nicotinamide-beta-riboside <=> Nicotinamide. Nicotinamide-beta-riboside + Orthophosphate <=> Nicotinamide + alpha-D-Ribose 1-phosphate (R02294, EC 2.4.2.1). Catalysed by purine-nucleoside phosphorylase: deoD.
* Nicotinamide-beta-riboside <=> Nicotinamide D-ribonucleotide. Nicotinamide D-ribonucleotide + H2O <=> Nicotinamide-beta-riboside + Orthophosphate (R02323, EC 3.1.3.5). Catalysed by 5'-nucleotidase: I6G31_06240; 5'/3'-nucleotidase: surE; 5'-nucleotidase / UDP-sugar diphosphatase: I6G31_13520.
* Nicotinamide D-ribonucleotide <=> NAD+. NAD+ + H2O <=> AMP + Nicotinamide D-ribonucleotide (R00103, EC 3.6.1.22, 3.6.1.9). Catalysed by NAD+ diphosphatase: nudC; nucleoside triphosphate diphosphatase: mazG.
* Nicotinamide D-ribonucleotide <=> NAD+. ATP + Nicotinamide D-ribonucleotide <=> Diphosphate + NAD+ (R00137, EC 2.7.7.1, 2.7.7.18). Catalysed by nicotinate-nucleotide adenylyltransferase: nadD; HTH-type transcriptional regulator, transcriptional repressor of NAD biosynthesis genes: nadR.
* Nicotinamide D-ribonucleotide <=> Nicotinate D-ribonucleotide. Nicotinamide D-ribonucleotide + H2O <=> Nicotinate D-ribonucleotide + Ammonia (R02322, EC 3.5.1.42). Catalysed by nicotinamide-nucleotide amidase: pncC (I6G31_04910).
* Nicotinamide-beta-riboside <=> Nicotinamide D-ribonucleotide. ATP + Nicotinamide-beta-riboside <=> ADP + Nicotinamide D-ribonucleotide (R02324, EC 2.7.1.22). Catalysed by HTH-type transcriptional regulator, transcriptional repressor of NAD biosynthesis genes: nadR.
* Propane-1-ol <=> Propanal. Propane-1-ol + NAD+ <=> Propanal + NADH + H+ (R02377, EC 1.1.1.202). Catalysed by 1,3-propanediol dehydrogenase: dhaT (I6G31_01135).
* Deoxycytidine <=> Deoxyuridine. Deoxycytidine + H2O <=> Deoxyuridine + Ammonia (R02485, EC 3.5.4.5). Catalysed by cytidine deaminase: cdd.
* Deoxyuridine <=> dUMP. ATP + Deoxyuridine <=> ADP + dUMP (R02099, EC 2.7.1.21). Catalysed by thymidine kinase: I6G31_17455.
* Deoxyuridine <=> dUMP. dUMP + H2O <=> Deoxyuridine + Orthophosphate (R02102, EC 3.1.3.5, 3.1.3.89). Catalysed by 5'-nucleotidase: I6G31_06240; 5'/3'-nucleotidase: surE; 5'-nucleotidase: I6G31_02450, I6G31_13680; 5'-deoxynucleotidase: yfbR; 5'-nucleotidase / UDP-sugar diphosphatase: I6G31_13520.
* Deoxyuridine <=> Uracil. Deoxyuridine + Orthophosphate <=> Uracil + 2-Deoxy-D-ribose 1-phosphate (R02484, EC 2.4.2.3, 2.4.2.4, 2.4.2.1). Catalysed by uridine phosphorylase: udp; thymidine phosphorylase: deoA; purine-nucleoside phosphorylase: deoD.
* (R)-Lactaldehyde <=> Methylglyoxal. (R)-Lactaldehyde + NAD+ <=> Methylglyoxal + NADH + H+ (R02527, EC 1.1.1.79). Catalysed by glyoxylate/hydroxypyruvate reductase: ghrA.
* (R)-S-Lactoylglutathione <=> Methylglyoxal. (R)-S-Lactoylglutathione <=> Glutathione + Methylglyoxal (R02530, EC 4.4.1.5). Catalysed by lactoylglutathione lyase: gloA (I6G31_01620).
* beta-D-Fructose 6-phosphate <=> alpha-D-Glucose 6-phosphate. alpha-D-Glucose 6-phosphate <=> beta-D-Fructose 6-phosphate (R02740, EC 5.3.1.9). Catalysed by glucose-6-phosphate isomerase: pgi.
* 2-Deoxy-D-ribose 1-phosphate <=> 2-Deoxy-D-ribose 5-phosphate (R02749, EC 5.4.2.7). Catalysed by phosphopentomutase: deoB.
* 2-Deoxy-D-ribose 5-phosphate <=> D-Glyceraldehyde 3-phosphate. 2-Deoxy-D-ribose 5-phosphate <=> D-Glyceraldehyde 3-phosphate + Acetaldehyde (R01066, EC 4.1.2.4). Catalysed by deoxyribose-phosphate aldolase: I6G31_07540, deoC (I6G31_12245).
* 2-Deoxy-D-ribose 5-phosphate <=> Deoxyribose. 2-Deoxy-D-ribose 5-phosphate + ADP <=> Deoxyribose + ATP (R02750, EC 2.7.1.15, 2.7.1.229). Catalysed by ribokinase: I6G31_00805, rbsK, I6G31_17220.
* 3-Oxoacyl-[acyl-carrier protein] <=> (3R)-3-Hydroxyacyl-[acyl-carrier protein]. (3R)-3-Hydroxyacyl-[acyl-carrier protein] + NADP+ <=> 3-Oxoacyl-[acyl-carrier protein] + NADPH + H+ (R02767, EC 1.1.1.100). Catalysed by 3-oxoacyl-[acyl-carrier protein] reductase: fabG.
* (3R)-3-Hydroxyacyl-[acyl-carrier protein] <=> trans-2,3-Dehydroacyl-[acyl-carrier protein]. (3R)-3-Hydroxyacyl-[acyl-carrier protein] <=> trans-2,3-Dehydroacyl-[acyl-carrier protein] + H2O (R10208, EC 4.2.1.59). Catalysed by 3-hydroxyacyl-[acyl-carrier protein] dehydratase / trans-2-decenoyl-[acyl-carrier protein] isomerase: fabA; 3-hydroxyacyl-[acyl-carrier-protein] dehydratase: fabZ.
* UDP-N-acetylmuramoyl-L-alanine <=> UDP-N-acetylmuramoyl-L-alanyl-D-glutamate. ATP + UDP-N-acetylmuramoyl-L-alanine + D-Glutamate <=> ADP + Orthophosphate + UDP-N-acetylmuramoyl-L-alanyl-D-glutamate (R02783, EC 6.3.2.9). Catalysed by UDP-N-acetylmuramoylalanine--D-glutamate ligase: murD (I6G31_14360).
* UDP-N-acetylmuramoyl-L-alanyl-gamma-D-glutamyl-L-lysine <=> UDPMurNAc(oyl-L-Ala-D-gamma-Glu-L-Lys-D-Ala-D-Ala). ATP + UDP-N-acetylmuramoyl-L-alanyl-gamma-D-glutamyl-L-lysine + D-Alanyl-D-alanine <=> ADP + Orthophosphate + UDPMurNAc(oyl-L-Ala-D-gamma-Glu-L-Lys-D-Ala-D-Ala) (R04573, EC 6.3.2.10). Catalysed by UDP-N-acetylmuramoyl-tripeptide--D-alanyl-D-alanine ligase: murF.
* UDPMurNAc(oyl-L-Ala-D-gamma-Glu-L-Lys-D-Ala-D-Ala) <=> MurAc(oyl-L-Ala-D-gamma-Glu-L-Lys-D-Ala-D-Ala)-diphospho-undecaprenol. UDPMurNAc(oyl-L-Ala-D-gamma-Glu-L-Lys-D-Ala-D-Ala) + di-trans,poly-cis-Undecaprenyl phosphate <=> UMP + MurAc(oyl-L-Ala-D-gamma-Glu-L-Lys-D-Ala-D-Ala)-diphospho-undecaprenol (R05629, EC 2.7.8.13). Catalysed by phospho-N-acetylmuramoyl-pentapeptide-transferase: mraY.
* MurAc(oyl-L-Ala-D-gamma-Glu-L-Lys-D-Ala-D-Ala)-diphospho-undecaprenol <=> Undecaprenyl-diphospho-N-acetylmuramoyl-(N-acetylglucosamine)-L-alanyl-gamma-D-glutamyl-L-lysyl-D-alanyl-D-alanine. MurAc(oyl-L-Ala-D-gamma-Glu-L-Lys-D-Ala-D-Ala)-diphospho-undecaprenol + UDP-N-acetyl-alpha-D-glucosamine <=> Undecaprenyl-diphospho-N-acetylmuramoyl-(N-acetylglucosamine)-L-alanyl-gamma-D-glutamyl-L-lysyl-D-alanyl-D-alanine + UDP (R05662, EC 2.4.1.227). Catalysed by UDP-N-acetylglucosamine--N-acetylmuramyl-(pentapeptide) pyrophosphoryl-undecaprenol N-acetylglucosamine transferase: murG.
* XTP <=> Xanthosine 5'-phosphate. XTP + H2O <=> Xanthosine 5'-phosphate + Diphosphate (R02720, EC 3.6.1.66). Catalysed by XTP/dITP diphosphohydrolase: I6G31_05110.
* Pantetheine <=> Pantetheine 4'-phosphate. ATP + Pantetheine <=> ADP + Pantetheine 4'-phosphate (R02971, EC 2.7.1.33). Catalysed by type I pantothenate kinase: coaA.
* UDP-N-acetylmuramoyl-L-alanine <=> UDP-N-acetylmuramate. ATP + UDP-N-acetylmuramate + L-Alanine <=> ADP + Orthophosphate + UDP-N-acetylmuramoyl-L-alanine (R03193, EC 6.3.2.8). Catalysed by UDP-N-acetylmuramate--alanine ligase: murC (I6G31_14375).
* O-Acetyl-L-homoserine <=> L-Cystathionine. O-Acetyl-L-homoserine + L-Cysteine <=> L-Cystathionine + Acetate (R03217, EC 2.5.1.48). Catalysed by cystathionine gamma-synthase: metB.
* 4-Trimethylammoniobutanal <=> 4-Trimethylammoniobutanoate. 4-Trimethylammoniobutanal + NAD+ + H2O <=> 4-Trimethylammoniobutanoate + NADH + H+ (R03283, EC 1.2.1.3). Catalysed by aldehyde dehydrogenase (NAD+): I6G31_14215.
* 3-Hydroxyphenylacetate <=> 3,4-Dihydroxyphenylacetate. 3-Hydroxyphenylacetate + Oxygen + NADH + H+ <=> 3,4-Dihydroxyphenylacetate + NAD+ + H2O (R03299, EC 1.14.14.9). Catalysed by flavin reductase (NADH): hpaC.
* 2',3'-Cyclic AMP <=> 3'-AMP. 2',3'-Cyclic AMP + H2O <=> 3'-AMP (R03537, EC 3.1.4.16). Catalysed by 2',3'-cyclic-nucleotide 2'-phosphodiesterase / 3'-nucleotidase: I6G31_06250.
* 3'-AMP <=> Adenosine. 3'-AMP + H2O <=> Adenosine + Orthophosphate (R01562, EC 3.1.3.6). Catalysed by 2',3'-cyclic-nucleotide 2'-phosphodiesterase / 3'-nucleotidase: I6G31_06250; 5'/3'-nucleotidase: surE.
* 2',3'-Cyclic UMP <=> 3'-UMP. 2',3'-Cyclic UMP + H2O <=> 3'-UMP (R03538, EC 3.1.4.16). Catalysed by 2',3'-cyclic-nucleotide 2'-phosphodiesterase / 3'-nucleotidase: I6G31_06250.
* 3'-UMP <=> Uridine. 3'-UMP + H2O <=> Uridine + Orthophosphate (R01877, EC 3.1.3.6). Catalysed by 2',3'-cyclic-nucleotide 2'-phosphodiesterase / 3'-nucleotidase: I6G31_06250; 5'/3'-nucleotidase: surE.
* Carbamate <=> Carbamoyl phosphate. ATP + Carbamate <=> ADP + Carbamoyl phosphate (R01395, EC 2.7.2.2, 6.3.5.5). Catalysed by carbamate kinase: I6G31_06980, arcC, I6G31_13410; carbamoyl-phosphate synthase large subunit: carB; carbamoyl-phosphate synthase small subunit: carA.
* D-Allose 6-phosphate <=> D-Allulose 6-phosphate (R09030, EC 5.3.1.6). Catalysed by ribose 5-phosphate isomerase B: I6G31_12045.
* L-Selenocysteine <=> L-Alanine + Hydrogen selenide. L-Selenocysteine + Reduced acceptor <=> Hydrogen selenide + L-Alanine + Acceptor (R03599, EC 4.4.1.16). Catalysed by cysteine desulfurase / selenocysteine lyase: sufS (I6G31_01730).
* Hydrogen selenide <=> Selenophosphoric acid. ATP + Hydrogen selenide + H2O <=> AMP + Selenophosphoric acid + Orthophosphate (R03595, EC 2.7.9.3). Catalysed by selenide, water dikinase: selD (I6G31_17400).
* Linoleate <=> Phosphatidylcholine. Phosphatidylcholine + H2O <=> 1-Acyl-sn-glycero-3-phosphocholine + Linoleate (R07064, EC 3.1.1.4). Catalysed by phospholipase A1/A2: pldA.
* Glutaminyl-tRNA <=> L-Glutamine. ATP + L-Glutamine + tRNA(Gln) <=> AMP + Diphosphate + Glutaminyl-tRNA (R03652, EC 6.1.1.18). Catalysed by glutaminyl-tRNA synthetase: glnS (I6G31_04415).
* 2',3'-Cyclic CMP <=> 3'-CMP. 2',3'-Cyclic CMP + H2O <=> 3'-CMP (R03929, EC 3.1.4.16). Catalysed by 2',3'-cyclic-nucleotide 2'-phosphodiesterase / 3'-nucleotidase: I6G31_06250.
* 3'-CMP <=> Cytidine. 3'-CMP + H2O <=> Cytidine + Orthophosphate (R02370, EC 3.1.3.6). Catalysed by 2',3'-cyclic-nucleotide 2'-phosphodiesterase / 3'-nucleotidase: I6G31_06250; 5'/3'-nucleotidase: surE.
* 3-Hydroxyisovaleryl-CoA <=> 3-Methylcrotonyl-CoA. 3-Hydroxyisovaleryl-CoA <=> 3-Methylcrotonyl-CoA + H2O (R04137, EC 4.2.1.17). Catalysed by 3-hydroxyacyl-CoA dehydrogenase / enoyl-CoA hydratase / 3-hydroxybutyryl-CoA epimerase: fadJ; 3-hydroxyacyl-CoA dehydrogenase / enoyl-CoA hydratase / 3-hydroxybutyryl-CoA epimerase / enoyl-CoA isomerase: fadB.
* (2S,3S)-3-Hydroxy-2-methylbutanoyl-CoA <=> 2-Methylacetoacetyl-CoA. (2S,3S)-3-Hydroxy-2-methylbutanoyl-CoA + NAD+ <=> 2-Methylacetoacetyl-CoA + NADH + H+ (R04203, EC 1.1.1.35). Catalysed by 3-hydroxyacyl-CoA dehydrogenase / enoyl-CoA hydratase / 3-hydroxybutyryl-CoA epimerase: fadJ; 3-hydroxyacyl-CoA dehydrogenase / enoyl-CoA hydratase / 3-hydroxybutyryl-CoA epimerase / enoyl-CoA isomerase: fadB.
* (2S,3S)-3-Hydroxy-2-methylbutanoyl-CoA <=> 2-Methylbut-2-enoyl-CoA. (2S,3S)-3-Hydroxy-2-methylbutanoyl-CoA <=> 2-Methylbut-2-enoyl-CoA + H2O (R04204, EC 4.2.1.17). Catalysed by 3-hydroxyacyl-CoA dehydrogenase / enoyl-CoA hydratase / 3-hydroxybutyryl-CoA epimerase: fadJ; 3-hydroxyacyl-CoA dehydrogenase / enoyl-CoA hydratase / 3-hydroxybutyryl-CoA epimerase / enoyl-CoA isomerase: fadB.
* 2-Methylbut-2-enoyl-CoA <=> (S)-2-Methylbutanoyl-CoA. (S)-2-Methylbutanoyl-CoA + Acceptor <=> 2-Methylbut-2-enoyl-CoA + Reduced acceptor (R03172, EC 1.3.8.1). Catalysed by butyryl-CoA dehydrogenase: I6G31_11965.
* 5-Hydroxyindoleacetaldehyde <=> 5-Hydroxyindoleacetate. 5-Hydroxyindoleacetaldehyde + NAD+ + H2O <=> 5-Hydroxyindoleacetate + H+ + NADH (R04903, EC 1.2.1.3). Catalysed by aldehyde dehydrogenase (NAD+): I6G31_14215.
* L-Selenocysteine <=> L-Selenocystathionine. O-Phosphorylhomoserine + L-Selenocysteine <=> L-Selenocystathionine + Orthophosphate (R04944, EC 2.5.1.48). Catalysed by cystathionine gamma-synthase: metB.
* L-Selenocystathionine <=> Selenohomocysteine. L-Selenocystathionine + H2O <=> Selenohomocysteine + Ammonia + Pyruvate (R04941, EC 4.4.1.13). Catalysed by cysteine-S-conjugate beta-lyase: metC; cysteine-S-conjugate beta-lyase: I6G31_01090.
* Selenohomocysteine <=> L-Selenomethionine. Selenohomocysteine + 5-Methyltetrahydropteroyltri-L-glutamate <=> L-Selenomethionine + Tetrahydropteroyltri-L-glutamate (R09365, EC 2.1.1.13, 2.1.1.14). Catalysed by 5-methyltetrahydrofolate--homocysteine methyltransferase: metH; 5-methyltetrahydropteroyltriglutamate--homocysteine methyltransferase: metE.
* L-Selenomethionine <=> Methaneselenol. L-Selenomethionine + H2O <=> Methaneselenol + Ammonia + 2-Oxobutanoate (R04770, EC 4.4.1.11). Catalysed by methionine-gamma-lyase: I6G31_00935, I6G31_13100.
* L-Selenomethionine <=> Selenomethionyl-tRNA(Met). ATP + L-Selenomethionine + tRNA(Met) <=> AMP + Diphosphate + Selenomethionyl-tRNA(Met) (R04773, EC 6.1.1.10). Catalysed by methionyl-tRNA synthetase: metG (I6G31_03845).
* L-Selenocysteine <=> L-Selenocystathionine. O-Succinyl-L-homoserine + L-Selenocysteine <=> L-Selenocystathionine + Succinate (R04946, EC 2.5.1.48). Catalysed by cystathionine gamma-synthase: metB.
* 2',3'-Cyclic GMP <=> Guanosine 3'-phosphate. 2',3'-Cyclic GMP + H2O <=> Guanosine 3'-phosphate (R05135, EC 3.1.4.16). Catalysed by 2',3'-cyclic-nucleotide 2'-phosphodiesterase / 3'-nucleotidase: I6G31_06250.
* Guanosine 3'-phosphate <=> Guanosine. Guanosine 3'-phosphate + H2O <=> Guanosine + Orthophosphate (R02148, EC 3.1.3.6). Catalysed by 2',3'-cyclic-nucleotide 2'-phosphodiesterase / 3'-nucleotidase: I6G31_06250; 5'/3'-nucleotidase: surE.
* trans-3-Chloroacrylic acid <=> trans-3-Chloroallyl aldehyde. trans-3-Chloroallyl aldehyde + H2O <=> trans-3-Chloroacrylic acid + 2 H+ (R05237, EC 1.2.1.3). Catalysed by aldehyde dehydrogenase (NAD+): I6G31_14215.
* trans-3-Chloroallyl aldehyde <=> trans-3-Chloro-2-propene-1-ol. trans-3-Chloro-2-propene-1-ol + NAD+ <=> trans-3-Chloroallyl aldehyde + NADH + H+ (R05233, EC 1.1.1.1). Catalysed by S-(hydroxymethyl)glutathione dehydrogenase / alcohol dehydrogenase: I6G31_04480; acetaldehyde dehydrogenase / alcohol dehydrogenase: adhE; alcohol dehydrogenase: yiaY.
* cis-3-Chloroacrylic acid <=> cis-3-Chloroallyl aldehyde. cis-3-Chloroallyl aldehyde + H2O <=> cis-3-Chloroacrylic acid + 2 H+ (R05238, EC 1.2.1.3). Catalysed by aldehyde dehydrogenase (NAD+): I6G31_14215.
* cis-3-Chloroallyl aldehyde <=> cis-3-Chloro-2-propene-1-ol. cis-3-Chloro-2-propene-1-ol + NAD+ <=> cis-3-Chloroallyl aldehyde + NADH + H+ (R05234, EC 1.1.1.1). Catalysed by S-(hydroxymethyl)glutathione dehydrogenase / alcohol dehydrogenase: I6G31_04480; acetaldehyde dehydrogenase / alcohol dehydrogenase: adhE; alcohol dehydrogenase: yiaY.
* Chloroacetic acid <=> Chloroacetaldehyde. Chloroacetaldehyde + NAD+ + H2O <=> Chloroacetic acid + NADH + H+ (R05286, EC 1.2.1.3). Catalysed by aldehyde dehydrogenase (NAD+): I6G31_14215.
* L-Allothreonine <=> Glycine. L-Allothreonine <=> Glycine + Acetaldehyde (R06171, EC 4.1.2.48). Catalysed by threonine aldolase: I6G31_01065.
* 1-(1-Alkenyl)-sn-glycero-3-phosphoethanolamine <=> O-1-Alk-1-enyl-2-acyl-sn-glycero-3-phosphoethanolamine. O-1-Alk-1-enyl-2-acyl-sn-glycero-3-phosphoethanolamine + H2O <=> 1-(1-Alkenyl)-sn-glycero-3-phosphoethanolamine + Carboxylate (R07379, EC 3.1.1.4). Catalysed by phospholipase A1/A2: pldA.
* (R)-Lipoate <=> Lipoyl-AMP. ATP + (R)-Lipoate <=> Diphosphate + Lipoyl-AMP (R07770, EC 6.3.1.20). Catalysed by lipoate---protein ligase: I6G31_01830.
* N-Acetyl-D-galactosamine <=> N-Acetyl-D-galactosamine 6-phosphate. N-Acetyl-D-galactosamine + Protein N(pi)-phospho-L-histidine <=> N-Acetyl-D-galactosamine 6-phosphate + Protein histidine (R08366, EC 2.7.1.-). Catalysed by N-acetylgalactosamine PTS system EIIB component: I6G31_14100.
* N-Acetyl-D-galactosamine 6-phosphate <=> D-Galactosamine 6-phosphate. N-Acetyl-D-galactosamine 6-phosphate + H2O <=> D-Galactosamine 6-phosphate + Acetate (R05168, EC 3.5.1.-). Catalysed by N-acetylgalactosamine-6-phosphate deacetylase: nagA (I6G31_14120).
* FADH2 <=> FAD. FADH2 + NAD+ <=> FAD + NADH + H+ (R09748, EC 1.5.1.36). Catalysed by flavin reductase (NADH): hpaC.
* Reduced riboflavin <=> Riboflavin. Reduced riboflavin + NAD+ <=> Riboflavin + NADH + H+ (R09750, EC 1.5.1.36). Catalysed by flavin reductase (NADH): hpaC.
* Propane-1,2-diol <=> Hydroxyacetone. Propane-1,2-diol + NAD+ <=> Hydroxyacetone + NADH + H+ (R10717, EC 1.1.1.6). Catalysed by glycerol dehydrogenase: I6G31_07090, I6G31_11290.
* L-Allothreonine <=> L-2-Amino-3-oxobutanoic acid. L-Allothreonine + NADP+ <=> L-2-Amino-3-oxobutanoic acid + NADPH + H+ (R10851, EC 1.1.1.381). Catalysed by 3-hydroxy acid dehydrogenase / malonic semialdehyde reductase: ydfG.
* (S)-2-Aminobutanoate <=> 2-Oxobutanoate. (S)-2-Aminobutanoate + 2-Oxoglutarate <=> 2-Oxobutanoate + L-Glutamate (R10991, EC 2.6.1.42). Catalysed by branched-chain amino acid aminotransferase: ilvE.
* (S)-2-Aminobutanoate <=> gamma-L-Glutamyl-L-2-aminobutyrate. ATP + L-Glutamate + (S)-2-Aminobutanoate <=> ADP + Orthophosphate + gamma-L-Glutamyl-L-2-aminobutyrate (R10993, EC 6.3.2.2). Catalysed by glutamate---cysteine ligase: I6G31_04865.
* gamma-L-Glutamyl-L-2-aminobutyrate <=> Ophthalmate. ATP + gamma-L-Glutamyl-L-2-aminobutyrate + Glycine <=> ADP + Orthophosphate + Ophthalmate (R10994, EC 6.3.2.3). Catalysed by glutathione synthase: gshB.
* (R)-Lipoate <=> Enzyme N6-(lipoyl)lysine. ATP + (R)-Lipoate + [Lipoyl-carrier protein]-L-lysine <=> Protein N6-(lipoyl)lysine + AMP + Diphosphate (R11143, EC 6.3.1.20). Catalysed by lipoate---protein ligase: I6G31_01830.
* H. pylori KDO2-lipid IVA <=> Stearoyl-KDO2-lipid IVA. Octadecanoyl-[acyl-carrier protein] + H. pylori KDO2-lipid IVA <=> Stearoyl-KDO2-lipid IVA + Acyl-carrier protein (R12193, EC 2.3.1.-). Catalysed by Kdo2-lipid IVA lauroyltransferase/acyltransferase: I6G31_16345.
* Acyl-[acyl-carrier protein] <=> Acyl phosphate. Acyl-[acyl-carrier protein] + Orthophosphate <=> Acyl phosphate + Acyl-carrier protein (R12240, EC 2.3.1.274). Catalysed by phosphate acyltransferase: plsX (I6G31_02880).
* (R)-Lipoate <=> Lipoylprotein. ATP + (R)-Lipoate + Glycine cleavage system H <=> Lipoylprotein + AMP + Diphosphate (R12433, EC 6.3.1.20). Catalysed by lipoate---protein ligase: I6G31_01830.
* Dihydrolipoate <=> Dihydrolipoyl-AMP. ATP + Dihydrolipoate <=> Dihydrolipoyl-AMP + Diphosphate (R12434). Catalysed by lipoate---protein ligase: I6G31_01830.
* 2-Aminoethylphosphonate <=> Phosphonoacetaldehyde. 2-Aminoethylphosphonate + Oxygen + H2O <=> Phosphonoacetaldehyde + Ammonia + Hydrogen peroxide (R13389, EC 1.5.3.27). Catalysed by 2-(methylaminoethyl)phosphonate oxidase: I6G31_09805.
* Acyl-[acyl-carrier protein] + Malonyl-[acyl-carrier protein] <=> 3-Oxoacyl-[acyl-carrier protein] + CO2 + Acyl-carrier protein (R02768, EC 2.3.1.179, 2.3.1.41). Catalysed by 3-oxoacyl-[acyl-carrier-protein] synthase I: fabB; 3-oxoacyl-[acyl-carrier-protein] synthase II: fabF.

Other genes on the map
* cydX (I6G31_04265): cytochrome bd-I oxidase subunit CydX [K00424; EC 7.1.1.7]
* atpB (I6G31_09875): F-type H+-transporting ATPase subunit a [K02108]
* atpF (I6G31_09865): F-type H+-transporting ATPase subunit b [K02109]
* atpE (I6G31_09870): F-type H+-transporting ATPase subunit c [K02110]
* atpA (I6G31_09855): F0F1 ATP synthase subunit alpha [K02111; EC 7.1.2.2, 7.2.2.1]
* atpD (I6G31_09845): F0F1 ATP synthase subunit beta [K02112; EC 7.1.2.2, 7.2.2.1]
* atpH (I6G31_09860): F-type H+-transporting ATPase subunit delta [K02113]
* atpC (I6G31_09840): F-type H+-transporting ATPase subunit epsilon [K02114]
* atpG (I6G31_09850): F-type H+-transporting ATPase subunit gamma [K02115]
* I6G31_06010: cytochrome o ubiquinol oxidase subunit IV [K02300]
* I6G31_04425: glucosamine-6-phosphate deaminase [K02564; EC 3.5.99.6]
* rfaC (I6G31_09445): lipopolysaccharide heptosyltransferase RfaC [K02841; EC 2.4.99.23]
* rfaF (I6G31_09440): ADP-heptose--LPS heptosyltransferase RfaF [K02843; EC 2.4.99.24]
* I6G31_09510: glycosyltransferase family 9 protein [K02843; EC 2.4.99.24]
* rfaL (I6G31_09495): O-antigen ligase RfaL [K02847; EC 2.4.99.26]
* rfaQ (I6G31_09460): putative lipopolysaccharide heptosyltransferase III [K02849; EC 2.4.99.25]
* ftsI (I6G31_14340): peptidoglycan glycosyltransferase FtsI [K03587; EC 3.4.16.4]
* mtgA (I6G31_06670): monofunctional biosynthetic peptidoglycan transglycosylase [K03814; EC 2.4.99.28]
* I6G31_02795: NAD(P)/FAD-dependent oxidoreductase [K03885; EC 1.6.5.9]
* mrcB (I6G31_05505): bifunctional glycosyl transferase/transpeptidase [K05365; EC 2.4.99.28, 3.4.16.4]
* mrcA (I6G31_10060): peptidoglycan glycosyltransferase/peptidoglycan DD-transpeptidase MrcA [K05366; EC 2.4.99.28, 3.4.16.4]
* pbpC (I6G31_15180): peptidoglycan glycosyltransferase PbpC [K05367; EC 2.4.99.28]
* mrdA (I6G31_04595): peptidoglycan DD-transpeptidase MrdA [K05515; EC 3.4.16.4]
* I6G31_03695: serine hydrolase [K07258; EC 3.4.16.4]
* dacA (I6G31_04610): D-alanyl-D-alanine carboxypeptidase DacA [K07258; EC 3.4.16.4]
* dacB (I6G31_07940): serine-type D-Ala-D-Ala carboxypeptidase [K07259; EC 3.4.16.4, 3.4.21.-]

Modules complete in this genome
* Lysine biosynthesis, DAP dehydrogenase pathway, aspartate => lysine (M00526)
* Valine/isoleucine biosynthesis, pyruvate => valine / 2-oxobutanoate => isoleucine (M00019)
* Serine biosynthesis, glycerate-3P => serine (M00020)
* Cysteine biosynthesis, serine => cysteine (M00021)
* Shikimate pathway, phosphoenolpyruvate + erythrose-4P => chorismate (M00022)
* Tryptophan biosynthesis, chorismate => tryptophan (M00023)
* Phenylalanine biosynthesis, chorismate => phenylpyruvate => phenylalanine (M00024)
* Tyrosine biosynthesis, chorismate => HPP => tyrosine (M00025)
* Riboflavin biosynthesis, plants and bacteria, GTP => riboflavin/FMN/FAD (M00125)
* Tetrahydrofolate biosynthesis, GTP => THF (M00126)
* Fumarate reductase, prokaryotes (M00150)
* C10-C20 isoprenoid biosynthesis, bacteria (M00364)
* Histidine biosynthesis, PRPP => histidine (M00026)
* Ornithine biosynthesis, glutamate => ornithine (M00028)
* Thiamine biosynthesis, prokaryotes, AIR (+ DXP/tyrosine) => TMP/TPP (M00127)
* De novo purine biosynthesis, PRPP + glutamine => IMP (M00048)
* Adenine ribonucleotide biosynthesis, IMP => ADP,ATP (M00049)
* Guanine ribonucleotide biosynthesis, IMP => GDP,GTP (M00050)
* Pyrimidine ribonucleotide biosynthesis, UMP => UDP/UTP,CDP/CTP (M00052)
* Deoxyribonucleotide biosynthesis, ADP/GDP/CDP/UDP => dATP/dGTP/dCTP/dUTP (M00053)
* beta-Oxidation, acyl-CoA synthesis (M00086)
* KDO2-lipid A biosynthesis, Raetz pathway, LpxL-LpxM type (M00060)
* CMP-KDO biosynthesis, ribulose-5P => CMP-KDO (M00063)
* ADP-LDmanHep biosynthesis, sedoheptulose-7P => ADP-LDmanHep (M00064)
* C1-unit interconversion, prokaryotes (M00140)
* Cytochrome bd ubiquinol oxidase (M00153)
* NADH:quinone oxidoreductase, prokaryotes (M00144)
* Succinate dehydrogenase, prokaryotes (M00149)
* Citrate cycle, first carbon oxidation, oxaloacetate => 2-oxoglutarate (M00010)
* Citrate cycle, second carbon oxidation, 2-oxoglutarate => oxaloacetate (M00011)
* Glyoxylate cycle (M00012)
* Glycolysis, core module involving three-carbon compounds (M00002)
* Gluconeogenesis, oxaloacetate => fructose-6P (M00003)
* Pentose phosphate pathway (Pentose phosphate cycle) (M00004)
* PRPP biosynthesis, ribose-5P => PRPP (M00005)
* Pentose phosphate pathway, oxidative phase, glucose-6P => ribulose-5P (M00006)
* Menaquinone biosynthesis, chorismate (+ polyprenyl-PP) => menaquinol (M00116)
* Ubiquinone biosynthesis, prokaryotes, chorismate (+ polyprenyl-PP) => ubiquinol (M00117)
* Glutathione biosynthesis, glutamate => glutathione (M00118)
* Pantothenate biosynthesis, valine/L-aspartate => pantothenate (M00119)
* Pentose phosphate pathway, non-oxidative phase, fructose-6P => ribose-5P (M00007)
* Entner-Doudoroff pathway, glucose-6P => glyceraldehyde-3P + pyruvate (M00008)
* Citrate cycle (TCA cycle, Krebs cycle) (M00009)
* Proline biosynthesis, glutamate => proline (M00015)
* Lysine biosynthesis, succinyl-DAP pathway, aspartate => lysine (M00016)
* Methionine biosynthesis, aspartate => homoserine => methionine (M00017)
* Threonine biosynthesis, aspartate => homoserine => threonine (M00018)
* Coenzyme A biosynthesis, pantothenate => CoA (M00120)
* Heme biosynthesis, plants and bacteria, glutamate => heme (M00121)
* Biotin biosynthesis, pimeloyl-ACP/CoA => biotin (M00123)
* Pyridoxal phosphate biosynthesis, erythrose-4P => pyridoxal-P (M00124)
* C5 isoprenoid biosynthesis, non-mevalonate pathway (M00096)
* Betaine biosynthesis, choline => betaine (M00555)
* Glycine cleavage system (M00621)
* Galactose degradation, Leloir pathway, galactose => alpha-D-glucose-1P (M00632)
* Und-P-alpha-L-Ara4N biosynthesis, UDP-Glc => UDP-L-Ara4FN => Und-P-alpha-L-Ara4N (M00761)
* UDP-Gal biosynthesis, Gal => UDP-Gal (M00554)
* Isoleucine biosynthesis, threonine => 2-oxobutanoate => isoleucine (M00570)
* Pimeloyl-ACP biosynthesis, BioC-BioH pathway, malonyl-ACP => pimeloyl-ACP (M00572)
* F-type ATPase, prokaryotes and chloroplasts (M00157)
* Phosphate acetyltransferase-acetate kinase pathway, acetyl-CoA => acetate (M00579)
* Leucine biosynthesis, 2-oxoisovalerate => 2-oxoisocaproate (M00432)
* Fatty acid biosynthesis, initiation (M00082)
* Fatty acid biosynthesis, elongation (M00083)
* CAM (Crassulacean acid metabolism), dark (M00168)
* Pyruvate oxidation, pyruvate => acetyl-CoA (M00307)
* beta-Oxidation (M00087)
* Phosphatidylethanolamine (PE) biosynthesis, PA => PS => PE (M00093)
* Arginine biosynthesis, ornithine => arginine (M00844)
* Siroheme biosynthesis, glutamyl-tRNA => siroheme (M00846)
* Glycogen biosynthesis, glucose-1P => glycogen/starch (M00854)
* Lipoic acid biosynthesis, plants and bacteria, octanoyl-ACP => dihydrolipoyl-E2/H (M00881)
* Molybdenum cofactor biosynthesis, GTP => molybdenum cofactor (M00880)
* Pyrimidine deoxyribonucleotide biosynthesis, UDP => dTTP (M00938)
* Proline degradation, proline => glutamate (M00970)
* UDP-GlcNAc biosynthesis, prokaryotes, Fru-6P => UDP-GlcNAc (M00909)
* UDP-MurNAc biosynthesis, Fru-6P => UDP-MurNAc (M00995)
* PreQ1 biosynthesis, GTP => 7-Aminomethyl-7-deazaguanine (M00988)
* UDP-GlcA/GalA biosynthesis, UDP-Glc => UDP-GlcA => UDP-GalA (M00999)
* UDP-ManNAcA biosynthesis, UDP-GlcNAc => UDP-ManNAcA (M01014)
* dTDP-D-Fuc4NAc biosynthesis, Glc-1P => dTDP-D-Fuc4NAc (M01025)

Related pathways
* Glycolysis / Gluconeogenesis; Citrate cycle (TCA cycle); Pentose phosphate pathway; Pentose and glucuronate interconversions; Fructose and mannose metabolism; Galactose metabolism; Ascorbate and aldarate metabolism; Fatty acid biosynthesis; Fatty acid degradation; Ubiquinone and other terpenoid-quinone biosynthesis; Oxidative phosphorylation; Arginine biosynthesis; Purine metabolism; Pyrimidine metabolism; Alanine, aspartate and glutamate metabolism; Glycine, serine and threonine metabolism; Monobactam biosynthesis; Cysteine and methionine metabolism; Valine, leucine and isoleucine degradation; Valine, leucine and isoleucine biosynthesis; Lysine biosynthesis; Lysine degradation; Arginine and proline metabolism; Carbapenem biosynthesis; Histidine metabolism; Tyrosine metabolism; Phenylalanine metabolism; Benzoate degradation; Tryptophan metabolism; Phenylalanine, tyrosine and tryptophan biosynthesis; Novobiocin biosynthesis; beta-Alanine metabolism; Taurine and hypotaurine metabolism; Phosphonate and phosphinate metabolism; Selenocompound metabolism; Cyanoamino acid metabolism; D-Amino acid metabolism; Glutathione metabolism; Starch and sucrose metabolism; Amino sugar and nucleotide sugar metabolism; Streptomycin biosynthesis; Polyketide sugar unit biosynthesis; Acarbose and validamycin biosynthesis; Lipopolysaccharide biosynthesis; O-Antigen nucleotide sugar biosynthesis; O-Antigen repeat unit biosynthesis; Exopolysaccharide biosynthesis; Peptidoglycan biosynthesis; Teichoic acid biosynthesis; Glycerolipid metabolism; Inositol phosphate metabolism; Glycerophospholipid metabolism; Ether lipid metabolism; alpha-Linolenic acid metabolism; Pyruvate metabolism; Chloroalkane and chloroalkene degradation; Naphthalene degradation; Aminobenzoate degradation; Glyoxylate and dicarboxylate metabolism; Nitrotoluene degradation; Propanoate metabolism; Butanoate metabolism; C5-Branched dibasic acid metabolism; One carbon pool by folate; Methane metabolism; Carbon fixation by Calvin cycle; Other carbon fixation pathways; Thiamine metabolism; Riboflavin metabolism; Vitamin B6 metabolism; Nicotinate and nicotinamide metabolism; Pantothenate and CoA biosynthesis; Biotin metabolism; Lipoic acid metabolism; Folate biosynthesis; Porphyrin metabolism; Terpenoid backbone biosynthesis; Pinene, camphor and geraniol degradation; Nitrogen metabolism; Sulfur metabolism; Caprolactam degradation; Biosynthesis of various plant secondary metabolites; Biosynthesis of unsaturated fatty acids
